One subsystem of KBase model GCF_000230275.1, a genome-scale metabolic model of Acidaminococcus intestini RyC-MR95: 33 reactions and 45 genes.
The model file names no subsystems; reactions are grouped by the subsystem or pathway that their identifiers have in BiGG, VMH, KEGG or MetaCyc, so a group may be only a fragment of its pathway.

reaction | equation | compartment | EC | gene rule | PMID
D-glucosamine transport via PEP:Pyr PTS | Phosphoenolpyruvate [cytosol] + GLUM [extracellular space] <-> Pyruvate [cytosol] + D-Glucosamine phosphate [cytosol] | several | - | ACIN_RS04480 | -
D-fructose transport via PEP:Pyr PTS | Phosphoenolpyruvate [cytosol] + D-Fructose [extracellular space] <-> Pyruvate [cytosol] + D-fructose-1-phosphate [cytosol] | several | - | ACIN_RS04480 and ACIN_RS06875 | -
mannitol transport via PEP:Pyr PTS | Phosphoenolpyruvate [cytosol] + D-Mannitol [extracellular space] <-> Pyruvate [cytosol] + D-mannitol-1-phosphate [cytosol] | several | - | ACIN_RS04480 | -
maltose transport via PEP:Pyr PTS | Phosphoenolpyruvate [cytosol] + Maltose [extracellular space] <-> Pyruvate [cytosol] + maltose-6-phosphate [cytosol] | several | - | ACIN_RS04480 | -
sucrose transport via PEP:Pyr PTS | Phosphoenolpyruvate [cytosol] + Sucrose [extracellular space] <-> Pyruvate [cytosol] + 6-Phosphosucrose [cytosol] | several | - | ACIN_RS04480 | -
Galactitol transport via PEP:Pyr PTS | Phosphoenolpyruvate [cytosol] + Dulcose [extracellular space] <-> Pyruvate [cytosol] + Galactitol 1-phosphate [cytosol] | several | - | ACIN_RS04480 | -
N-Acetyl-D-glucosamine transport via PEP:Pyr PTS | Phosphoenolpyruvate [cytosol] + N-Acetyl-D-glucosamine [extracellular space] <-> Pyruvate [cytosol] + N-Acetyl-D-glucosamine 6-phosphate [cytosol] | several | - | ACIN_RS04480 | -
arbutin transport via PEP:Pyr PTS | Phosphoenolpyruvate [cytosol] + Ursin [extracellular space] <-> Pyruvate [cytosol] + Arbutin-6P [cytosol] | several | - | ACIN_RS04480 | -
D-sorbitol transport via PEP:Pyr PTS | Phosphoenolpyruvate [cytosol] + Sorbitol [extracellular space] <-> Pyruvate [cytosol] + Sorbitol 6-phosphate [cytosol] | several | - | ACIN_RS04480 | -
D-mannose transport via PEP:Pyr PTS | Phosphoenolpyruvate [cytosol] + D-Mannose [extracellular space] <-> Pyruvate [cytosol] + D-mannose-6-phosphate [cytosol] | several | - | ACIN_RS04480 | -
D-glucose transport via PEP:Pyr PTS | D-Glucose [extracellular space] + Phosphoenolpyruvate [cytosol] <-> Pyruvate [cytosol] + D-glucose-6-phosphate [cytosol] | several | - | ACIN_RS01835 or (ACIN_RS04480 and ACIN_RS01835) | -
trehalose transport via PEP:Pyr PTS | Phosphoenolpyruvate [cytosol] + TRHL [extracellular space] <-> Pyruvate [cytosol] + Trehalose 6-phosphate [cytosol] | several | - | ACIN_RS04480 | -
Na+/glutamate symport | L-Glutamate [extracellular space] + Na+ [extracellular space] <-> L-Glutamate [cytosol] + Na+ [cytosol] | several | - | (ACIN_RS04165 and ACIN_RS03485 and ACIN_RS02590 and ACIN_RS07165 and ACIN_RS04155) or ACIN_RS09905 or (ACIN_RS05225 and ACIN_RS02525) | -
nonpolar-amino-acid-transporting ATPase | H2O [cytosol] + ATP [cytosol] + L-Leucine [extracellular space] -> ADP [cytosol] + Phosphate [cytosol] + H+ [cytosol] + L-Leucine [cytosol] | several | 3.6.3.22 | ACIN_RS00665 or (ACIN_RS00645 and ACIN_RS00640 and ACIN_RS00635) or ACIN_RS00655 or ACIN_RS00660 or ACIN_RS00650 | -
arginine/ornithine antiporter | L-Arginine [extracellular space] + Ornithine [cytosol] <-> L-Arginine [cytosol] + Ornithine [extracellular space] | several | - | ACIN_RS10935 and ACIN_RS02815 and ACIN_RS11070 and ACIN_RS10480 | -
nonpolar-amino-acid-transporting ATPase | H2O [cytosol] + ATP [cytosol] + L-Methionine [extracellular space] -> ADP [cytosol] + Phosphate [cytosol] + L-Methionine [cytosol] + H+ [cytosol] | several | 3.6.3.22 | ACIN_RS10655 and ACIN_RS08185 and ACIN_RS04205 and ACIN_RS04090 and ACIN_RS11880 and ACIN_RS10660 | -
ATP phosphohydrolase (polar-amino-acid-importing) | H2O [cytosol] + ATP [cytosol] + L-Histidine [extracellular space] -> ADP [cytosol] + Phosphate [cytosol] + H+ [cytosol] + L-Histidine [cytosol] | several | 3.6.3.21 | ACIN_RS07460 | -
ethanesulfonate transport via ABC system | H2O [cytosol] + ATP [cytosol] + ethanesulfonate [extracellular space] -> ADP [cytosol] + Phosphate [cytosol] + H+ [cytosol] + ethanesulfonate [cytosol] | several | - | ACIN_RS05320 and ACIN_RS05315 and ACIN_RS05310 | -
ATP phosphohydrolase (taurine-importing) | H2O [cytosol] + ATP [cytosol] + Taurine [extracellular space] -> ADP [cytosol] + Phosphate [cytosol] + H+ [cytosol] + Taurine [cytosol] | several | 3.6.3.36, 3.A.1.17.- | ACIN_RS05320 and ACIN_RS05310 and ACIN_RS05315 | -
spermidine transport via ABC system | H2O [cytosol] + ATP [cytosol] + Spermidine [extracellular space] -> ADP [cytosol] + Phosphate [cytosol] + H+ [cytosol] + Spermidine [cytosol] | several | 3.6.3.31 | ACIN_RS02765 and ACIN_RS02760 and ACIN_RS01115 and ACIN_RS02755 and ACIN_RS02750 | -
D-methionine transport via ABC system | H2O [cytosol] + ATP [cytosol] + D-Methionine [extracellular space] -> ADP [cytosol] + Phosphate [cytosol] + H+ [cytosol] + D-Methionine [cytosol] | several | 7.4.2.j | ACIN_RS10655 and ACIN_RS08185 and ACIN_RS04205 and ACIN_RS04090 and ACIN_RS11880 and ACIN_RS10660 | -
putrescine transport via ABC system | H2O [cytosol] + ATP [cytosol] + Putrescine [extracellular space] -> ADP [cytosol] + Phosphate [cytosol] + H+ [cytosol] + Putrescine [cytosol] | several | 3.6.3.31 | ACIN_RS02765 and ACIN_RS02760 and ACIN_RS01115 and ACIN_RS02755 and ACIN_RS02750 | -
Isethionate transport via ABC system | H2O [cytosol] + ATP [cytosol] + Isethionate [extracellular space] -> ADP [cytosol] + Phosphate [cytosol] + H+ [cytosol] + Isethionate [cytosol] | several | - | ACIN_RS05320 and ACIN_RS05315 and ACIN_RS05310 | -
butanesulfonate transport via ABC system | H2O [cytosol] + ATP [cytosol] + butanesulfonate [extracellular space] -> ADP [cytosol] + Phosphate [cytosol] + H+ [cytosol] + butanesulfonate [cytosol] | several | - | ACIN_RS05320 and ACIN_RS05315 and ACIN_RS05310 | -
Glycine betaine transport via ABC system | H2O [cytosol] + ATP [cytosol] + BET [extracellular space] -> ADP [cytosol] + Phosphate [cytosol] + H+ [cytosol] + BET [cytosol] | several | 3.A.1.12.- | ACIN_RS05005 or ACIN_RS05010 | -
nonpolar-amino-acid-transporting ATPase | H2O [cytosol] + ATP [cytosol] + L-Proline [extracellular space] -> ADP [cytosol] + Phosphate [cytosol] + H+ [cytosol] + L-Proline [cytosol] | several | 3.6.3.22 | ACIN_RS05010 | -
manganese transport in via proton symport | Mn2+ [extracellular space] + H+ [extracellular space] -> Mn2+ [cytosol] + H+ [cytosol] | several | 2.A.55.-.- | ACIN_RS11095 | -
Crotono-betaine ABC transport | H2O [cytosol] + ATP [cytosol] + crotonobetaine [extracellular space] -> ADP [cytosol] + Phosphate [cytosol] + H+ [cytosol] + crotonobetaine [cytosol] | several | - | ACIN_RS05005 | -
sulfoacetate transport via ABC system | H2O [cytosol] + ATP [cytosol] + Sulfoacetate [extracellular space] -> ADP [cytosol] + Phosphate [cytosol] + H+ [cytosol] + Sulfoacetate [cytosol] | several | - | ACIN_RS05320 and ACIN_RS05310 and ACIN_RS05315 | -
nonpolar-amino-acid-transporting ATPase | H2O [cytosol] + ATP [cytosol] + L-Isoleucine [extracellular space] -> ADP [cytosol] + Phosphate [cytosol] + H+ [cytosol] + L-Isoleucine [cytosol] | several | 3.6.3.22 | ACIN_RS00665 or (ACIN_RS00645 and ACIN_RS00640 and ACIN_RS00635) or ACIN_RS00655 or ACIN_RS00660 or ACIN_RS00650 | -
methanesulfonate transport via ABC system | H2O [cytosol] + ATP [cytosol] + methanesulfonate [extracellular space] -> ADP [cytosol] + Phosphate [cytosol] + H+ [cytosol] + methanesulfonate [cytosol] | several | - | ACIN_RS05320 and ACIN_RS05315 and ACIN_RS05310 | -
ATP phosphohydrolase (polar-amino-acid-importing) | H2O [cytosol] + ATP [cytosol] + L-Glutamine [extracellular space] -> ADP [cytosol] + Phosphate [cytosol] + L-Glutamine [cytosol] + H+ [cytosol] | several | 3.6.3.21, 7.4.2.1 | ACIN_RS08500 and ACIN_RS08295 and ACIN_RS08285 and ACIN_RS08300 and ACIN_RS08305 | -
nonpolar-amino-acid-transporting ATPase | H2O [cytosol] + ATP [cytosol] + L-Valine [extracellular space] -> ADP [cytosol] + Phosphate [cytosol] + H+ [cytosol] + L-Valine [cytosol] | several | 3.6.3.22 | ACIN_RS00665 or (ACIN_RS00645 and ACIN_RS00640 and ACIN_RS00635) or ACIN_RS00655 or ACIN_RS00660 or ACIN_RS00650 | -

Genes: ACIN_RS04480, ACIN_RS06875, ACIN_RS04165, ACIN_RS03485, ACIN_RS02590, ACIN_RS07165, ACIN_RS04155, ACIN_RS09905, ACIN_RS05225, ACIN_RS02525, ACIN_RS00665, ACIN_RS00645, ACIN_RS00640, ACIN_RS00635, ACIN_RS00655, ACIN_RS00660, ACIN_RS00650, ACIN_RS10935, ACIN_RS02815, ACIN_RS11070, ACIN_RS10480, ACIN_RS10655, ACIN_RS08185, ACIN_RS04205, ACIN_RS04090, ACIN_RS11880, ACIN_RS10660, ACIN_RS07460, ACIN_RS05320, ACIN_RS05315, ACIN_RS05310, ACIN_RS02765, ACIN_RS02760, ACIN_RS01115, ACIN_RS02755, ACIN_RS02750, ACIN_RS05005, ACIN_RS05010, ACIN_RS11095, ACIN_RS01835, ACIN_RS08500, ACIN_RS08295, ACIN_RS08285, ACIN_RS08300, ACIN_RS08305

Subsystem: Transport, Inner Membrane